One subsystem of AGORA2 Bacillus halodurans C 125, a genome-scale metabolic model of Bacillus halodurans C 125, version 2.01: 19 reactions and 20 genes.

reaction | equation | compartment | EC | gene rule | PMID
aconitase (half-reaction A, Citrate hydro-lyase) | Citrate <-> cis-Aconitate + H2O | cytosol | 4.2.1.3 | g.598.peg.1836 and g.598.peg.1836 | -
aconitase (half-reaction B, Isocitrate hydro-lyase) | cis-Aconitate + H2O <-> Isocitrate | cytosol | 4.2.1.3 | g.598.peg.1836 and g.598.peg.1836 | -
Isocitrate Dehydrogenase (NADP) | Isocitrate + NADP+ -> 2-Oxoglutarate + CO2 + NADPH | cytosol | 1.1.1.42 | 272558.8.3286_7.peg | -
2-oxoglutarate dehydrogenase | 2-Oxoglutarate + H+ + Thiamine diphosphate -> 3-Carboxy-1-hydroxypropyl-ThPP + CO2 | cytosol | 1.2.4.2 | 272558.8.2303_12.peg or 272558.8.2304_11.peg | -
3-Carboxy-1-hydroxypropyl-ThPP:lipoamide | 3-Carboxy-1-hydroxypropyl-ThPP + lipoamide <-> S-Succinyldihydrolipoamide + Thiamine diphosphate | cytosol | 1.2.4.2 | 272558.8.2303_12.peg or 272558.8.2304_11.peg | -
Isocitrate lyase | Isocitrate -> glyoxylate + Succinate | cytosol | 4.1.3.1 | 272558.8.2784_41.peg | -
succinate dehydrogenase | FAD + Succinate -> FADH2 + Fumarate | cytosol | - | g.598.peg.2124 and g.598.peg.2489 and g.598.peg.2352 | -
fumarate reductase | Fumarate + Ubiquinol-8 -> Ubiquinone-8 + Succinate | cytosol | 1.3.99.1 | - | -
succinate dehydrogenase (irreversible) | Ubiquinone-8 + Succinate -> Fumarate + Ubiquinol-8 | cytosol | 1.3.5.2 | 272558.8.3214_28.peg or 272558.8.3215_27.peg or 272558.8.3216_32.peg | -
Fumarase | Fumarate + H2O <-> L-malate | cytosol | 4.2.1.2 | 272558.8.1506_36.peg or 272558.8.939_34.peg | -
(S)-Malate:FAD oxidoreductase, irreversible | FAD + L-malate -> FADH2 + Oxaloacetate | cytosol | - | g.598.peg.3026 | -
Malate Dehydrogenase | L-malate + NAD+ <-> H+ + NADH + Oxaloacetate | cytosol | 1.1.1.299, 1.1.1.37 | 272558.8.3285_38.peg | -
ITP oxaloacetate carboxy lyase adding ITP phosphoenolpyruvate forming, irreversible | ITP(3-) + Oxaloacetate -> CO2 + IDP(3-) + Phosphoenolpyruvate | cytosol | - | g.598.peg.1174 | -
Oxaloacetate synthase, reversible | Citrate + CoA + H+ <-> Acetyl-CoA + H2O + Oxaloacetate | cytosol | 2.3.3.1, 2.3.3.3, 4.1.3.7 | 272558.8.3287.peg | -
phosphoenolpyruvate carboxykinase | ATP + Oxaloacetate -> ADP + CO2 + Phosphoenolpyruvate | cytosol | 4.1.1.49 | 272558.8.3439_20.peg | -
succinate dehydrogenase (irreversible) (menaquinone8) | Menaquinone 8 + Succinate -> Fumarate + Menaquinol 8 | cytosol | - | 272558.8.3214_28.peg or 272558.8.3215_27.peg or 272558.8.3216_32.peg | -
succinyl-CoA synthetase (ADP-forming) | ATP + CoA + Succinate <-> ADP + phosphate + Succinyl-CoA | cytosol | 6.2.1.5 | 272558.8.2577_20.peg or 272558.8.2578_21.peg | -
succinyl-CoA:enzyme N6-(dihydrolipoyl)lysine S-succinyltransferase, irreversible | dihydrolipoamide + Succinyl-CoA -> S-Succinyldihydrolipoamide + CoA | cytosol | - | 272558.8.2303_12.peg or 272558.8.2304_11.peg | -
succinate dehyrdogenase | FADH2 + Ubiquinone-8 <-> FAD + Ubiquinol-8 | cytosol | 1.3.99.1 | (g.598.peg.2489 and g.598.peg.2124) or g.598.peg.2352 | -

Subsystem: Citric acid cycle